One subsystem of Cecum.out.p_ctg.gfa.seq.fa.len.linear.fa.bin.510 (ParkinsonLab/ChickenGIT_modeling), a genome-scale metabolic model of an organism or community that the file does not name: 9 reactions and 2 genes.

reaction | equation | compartment | EC | gene rule | PMID
alpha-D-Glucose 1-phosphate 1,6-phosphomutase | Glucose-1-phosphate <=> D-glucose-6-phosphate | cytosol | 5.4.2.2, 2.7.5.1 | sequence_1_1176593_1178155 | -
D-glucose-6-phosphate aldose-ketose-isomerase | D-glucose-6-phosphate <=> D-fructose-6-phosphate | cytosol | 5.3.1.9 | sequence_1_193469_192165 | -
beta-D-Glucose 6-phosphate ketol-isomerase | beta-D-Glucose 6-phosphate <=> D-fructose-6-phosphate | cytosol | 5.3.1.9 | sequence_1_193469_192165 | -
alpha-D-Glucose 6-phosphate ketol-isomerase | D-glucose-6-phosphate <=> beta-D-Glucose 6-phosphate | cytosol | 5.3.1.9 | sequence_1_193469_192165 | -
alpha-D-glucose 1,6-phosphomutase | Glucose-1-phosphate <=> beta-D-Glucose 6-phosphate | cytosol | 5.4.2.2, 2.7.5.1 | sequence_1_1176593_1178155 | -
D-Ribose 1,5-phosphomutase | Ribose 1-phosphate <=> ribose-5-phosphate | cytosol | 5.4.2.2, 2.7.5.1 | sequence_1_1176593_1178155 | -
alpha-D-Hexose 1-phosphate 1,6-phosphomutase | alpha-D-Hexose 1-phosphate <=> alpha-D-Hexose 6-phosphate | cytosol | 5.4.2.2, 2.7.5.1 | sequence_1_1176593_1178155 | -
D-Ribose 1,5-phosphomutase | Ribose 1-phosphate <=> alpha-D-Ribose 5-phosphate | cytosol | 5.4.2.2, 2.7.5.1 | sequence_1_1176593_1178155 | -
alpha-D-Glucose 6-phosphate ketol-isomerase | 6-O-phosphonato-alpha-D-glucopyranose <=> 6-O-phosphonato-beta-D-fructofuranose | cytosol | 5.3.1.9 | sequence_1_193469_192165 | -

Genes: sequence_1_193469_192165, sequence_1_1176593_1178155

Subsystem: sucrose degradation II (sucrose synthase)